Methionine Metabolism in Escherichia coli str. K-12 substr. MG1655
Subsystem of iML1515_TRBA (SchubertP/DeleteriousGenes), a genome-scale metabolic model of Escherichia coli str. K-12 substr. MG1655. It holds 24 reactions and 18 genes.
The model file names no subsystems; reactions are grouped by the subsystem or pathway that their identifiers have in BiGG, VMH, KEGG or MetaCyc, so a group may be only a fragment of its pathway.

1. Homoserine O-succinyltransferase, EC 2.3.1.46
   L-Homoserine + Succinyl-CoA → Coenzyme A + O-Succinyl-L-homoserine + flux forward coupling for R_HSST + fwd efficiency HSST_enzyme  (cytosol)
   Genes: metA

2. O-succinylhomoserine lyase (L-cysteine), EC 2.5.1.48
   L-Cysteine + O-Succinyl-L-homoserine → L-Cystathionine + H+ + Succinate + flux forward coupling for R_SHSL1 + fwd efficiency SHSL1_enzyme  (cytosol)
   Genes: metB

3. Cystathionine b-lyase (iso1), EC 4.4.1.8
   L-Cystathionine + H2O → L-Homocysteine + Ammonium + Pyruvate + flux forward coupling for R_CYSTL + fwd efficiency CYSTL_iso1_enzyme  (cytosol)
   Genes: malY

4. Homocysteine S-methyltransferase, EC 2.1.1.10
   S-Adenosyl-L-methionine + L-Homocysteine → S-Adenosyl-L-homocysteine + H+ + L-Methionine + flux forward coupling for R_HCYSMT + fwd efficiency HCYSMT_enzyme  (cytosol)
   Genes: mmuM

5. S-adenosylhomocysteine nucleosidase, EC 3.2.2.9
   S-Adenosyl-L-homocysteine + H2O → Adenine + S-Ribosyl-L-homocysteine + flux forward coupling for R_AHCYSNS + fwd efficiency AHCYSNS_enzyme  (cytosol)
   Genes: mtn

6. S-ribosylhomocysteine cleavage enzyme, EC 4.4.1.21
   S-Ribosyl-L-homocysteine → 4,5-dihydroxy-2,3-pentanedione + L-Homocysteine + flux forward coupling for R_RHCCE + fwd efficiency RHCCE_enzyme  (cytosol)
   Genes: luxS

7. Autoinducer-2 kinase
   ATP + 4,5-dihydroxy-2,3-pentanedione → ADP + (4S)-4-hydroxy-5-phosphonooxypentane-2,3-dione + H+ + fwd efficiency AI2K_enzyme  (cytosol)
   Genes: lsrK

8. Phospho-AI-2 isomerase
   (4S)-4-hydroxy-5-phosphonooxypentane-2,3-dione → 3-hydroxy-5-phosphonooxypentane-2,4-dione + fwd efficiency PAI2I_enzyme  (cytosol)
   Genes: lsrG

9. 3-hydroxy-2,4-pentadione 5-phosphate thiolase
   Coenzyme A + 3-hydroxy-5-phosphonooxypentane-2,4-dione → Acetyl-CoA + Dihydroxyacetone phosphate + fwd efficiency PAI2T_enzyme  (cytosol)
   Genes: lsrF

10. L-amino acid N-acyltransferase
   Acetyl-CoA + L-Methionine → N-Acetylmethionine + Coenzyme A + H+ + flux forward coupling for R_METNA + fwd efficiency METNA_enzyme  (cytosol)
   Genes: mnaT

11. L-amino acid N-acyltransferase (rev)
   N-Acetylmethionine + Coenzyme A + H+ → Acetyl-CoA + L-Methionine + flux reverse coupling for R_METNA + rev efficiency METNA_enzyme  (cytosol)
   Genes: mnaT

12. Methionine adenosyltransferase, EC 2.5.1.6
   ATP + H2O + L-Methionine → S-Adenosyl-L-methionine + Phosphate + Diphosphate + flux forward coupling for R_METAT + fwd efficiency METAT_enzyme  (cytosol)
   Genes: metK

13. Methionine oxidation (spontaneous)
   Hydrogen peroxide + L-Methionine → H2O + L-Methionine Sulfoxide  (cytosol)

14. L-methionine-S-oxide reductase (iso1), EC 1.8.4.13, 1.8.4.14
   L-Methionine Sulfoxide + Reduced thioredoxin → H2O + L-Methionine + Oxidized thioredoxin + fwd efficiency METSOXR1_iso1_enzyme  (cytosol)
   Genes: bisC

15. Methionine oxidation 2 (spontaneous)
   Hydrogen peroxide + L-Methionine → H2O + L-methionine-R-sulfoxide  (cytosol)

16. L-methionine-R-sulfoxide reductase (iso1), EC 1.8.4.14
   L-methionine-R-sulfoxide + Reduced thioredoxin → H2O + L-Methionine + Oxidized thioredoxin + fwd efficiency METSOXR2_iso1_enzyme  (cytosol)
   Genes: msrB

17. L-methionine-R-sulfoxide reductase (iso2), EC 1.8.4.14
   L-methionine-R-sulfoxide + Reduced thioredoxin → H2O + L-Methionine + Oxidized thioredoxin + fwd efficiency METSOXR2_iso2_enzyme  (cytosol)
   Genes: msrC

18. L-methionine-S-oxide reductase (iso2), EC 1.8.4.13, 1.8.4.14
   L-Methionine Sulfoxide + Reduced thioredoxin → H2O + L-Methionine + Oxidized thioredoxin + fwd efficiency METSOXR1_iso2_enzyme  (cytosol)
   Genes: msrA

19. 4,5-dihydroxy-2,3-pentanedione cyclization (spontaneous)
   4,5-dihydroxy-2,3-pentanedione → (2R,4S)-2-methyl-2,4-dihydroxydihydrofuran-3-one + flux forward coupling for R_DHPTDCs2  (cytosol)

20. (2R,4S)-2-methyl-2,3,3,4-tetrahydroxytetrahydrofuran synthesis (spontaneous)
   H2O + (2R,4S)-2-methyl-2,4-dihydroxydihydrofuran-3-one → (2R,4S)-2-methyl-2,3,3,4-tetrahydroxytetrahydrofuran + flux forward coupling for R_MTHTHFSs  (cytosol)

21. Homocysteine Methyltransferase, EC 2.1.1.10
   L-Homocysteine + S-Methyl-L-methionine → H+ + 2 L-Methionine + flux forward coupling for R_HCYSMT2 + fwd efficiency HCYSMT2_enzyme  (cytosol)
   Genes: mmuM

22. Methionine synthase (iso1), EC 2.1.1.13
   5-Methyltetrahydrofolate + L-Homocysteine → H+ + L-Methionine + 5,6,7,8-Tetrahydrofolate + flux forward coupling for R_METS + fwd efficiency METS_iso1_enzyme  (cytosol)
   Genes: metE

23. Methionine synthase (iso2), EC 2.1.1.13
   5-Methyltetrahydrofolate + L-Homocysteine → H+ + L-Methionine + 5,6,7,8-Tetrahydrofolate + flux forward coupling for R_METS + fwd efficiency METS_iso2_enzyme  (cytosol)
   Genes: metH

24. Cystathionine b-lyase (iso2), EC 4.4.1.8
   L-Cystathionine + H2O → L-Homocysteine + Ammonium + Pyruvate + flux forward coupling for R_CYSTL + fwd efficiency CYSTL_iso2_enzyme  (cytosol)
   Genes: metC

Genes: mmuM, metA, luxS, metK, mtn, metB, lsrK, lsrG, mnaT, lsrF, malY, metC, metE, metH, bisC, msrA, msrB, msrC